999415.3 (emmamglass/ProbioticsAndWomensHealth): Peptidoglycan biosynthesis
Organism: Eggerthia catenaformis OT 569 = DSM 20559
8 reactions and 7 genes.
The model file names no subsystems; reactions are grouped by the subsystem or pathway that their identifiers have in BiGG, VMH, KEGG or MetaCyc, so a group may be only a fragment of its pathway.
The model names genes by KEGG entries, such as ebm:SG0102_05570. These are probably homologs, not this organism's own genes.

reaction | equation | compartment | EC | gene rule | PMID
rxn03140_c: Udp-N-Acetylmuramoyl-L-Alanyl-D-Glutamyl-L-Lysine:Alanyl-D-Alanine Ligase (Adp-Forming) | UDP-N-acetylmuramoyl-L-alanyl-D-glutamyl-L-lysine + ATP + Ala-Ala <=> UDP-N-acetylmuramoyl-L-alanyl-D-glutamyl-L-lysyl-D-alanyl-D-alanine + ADP + Phosphate + H+ | cytosol | 6.3.2.10 | ebm:SG0102_05570 or kim:G3T16_04170 or halk:CUU95_12670 | -
rxn03901_c: Undecaprenyl-diphosphate phosphohydrolase | Bactoprenyl diphosphate + H2O => Phosphate + 2 H+ + Undecaprenylphosphate | cytosol | 3.6.1.27 | ebm:SG0102_10250 or acac:EYQ97_14525 | -
rxn03903_c: Udpmurac(Oyl-L-Ala-D-Gamma-Glu-L-Lys-D-Ala-D-Ala):Undecaprenyl-Phosphate Phospho-N-Acetylmuramoyl-Pentapeptide-Transferase | Undecaprenylphosphate + UDPMurAc(oyl-L-Ala-D-gamma-Glu-L-Lys-D-Ala-D-Ala) <=> MurAc(oyl-L-Ala-D-gamma-Glu-L-Lys-D-Ala-D-Ala)-diphospho- undecaprenol + UMP | cytosol | 2.7.8.13 | ebm:SG0102_24510 | -
rxn03904_c: Udp-N-Acetylmuramoyl-L-Alanyl-Gamma-D-Glutamyl-Meso-2,6-Diaminopimeloyl-D-Alanyl-D-Alanine:Undecaprenyl-Phosphate Phospho-N-Acetylmuramoyl-Pentapeptide-Transferase | Undecaprenylphosphate + UDP-N-acetylmuramoyl-L-alanyl-D-glutamyl-6-carboxy-L-lysyl-D-alanyl- D-alanine <=> Undecaprenyl-diphospho-N-acetylmuramoyl-L-alanyl-D-glutamyl-meso-2-6-diaminopimeloyl-D-alanyl-D-alanine + UMP | cytosol | 2.7.8.13 | ebm:SG0102_24510 | -
rxn03408_c: Udp-N-Acetyl-D-Glucosamine:Undecaprenyl-Diphospho-N-Acetylmuramoyl-L-Alanyl-Gamma-D-Glutamyl-Meso-2,6-Diaminopimeloyl-D-Alanyl-D-Alanine 4-Beta-N-Acetylglucosaminlytransferase | Undecaprenyl-diphospho-N-acetylmuramoyl-L-alanyl-D-glutamyl-meso-2-6-diaminopimeloyl-D-alanyl-D-alanine + UDP-N-acetylglucosamine <=> Undecaprenyl-diphospho-N-acetylmuramoyl--N-acetylglucosamine-L-ala-D-glu-meso-2-6-diaminopimeloyl-D-ala-D-ala + UDP | cytosol | 2.4.1.227 | ebm:SG0102_24490 | -
rxn03933_c: Udp-N-Acetyl-D-Glucosamine:N-Acetyl-Alpha-D-Muramyl(Oyl-L-Ala-Gamma-D-Glu-L-Lys-D-Ala-D-Ala)-Diphosphoundecaprenol 4-Beta-N-Acetylglucosaminlytransferase | UDP-N-acetylglucosamine + MurAc(oyl-L-Ala-D-gamma-Glu-L-Lys-D-Ala-D-Ala)-diphospho- undecaprenol <=> Undecaprenyl-diphospho-N-acetylmuramoyl-(N-acetylglucosamine)-L-alanyl-gamma-D-glutamyl-L-lysyl-D-alanyl-D-alanine + UDP | cytosol | 2.4.1.227 | ebm:SG0102_24490 | -
rxn02010_c: UDP-N-acetylmuramoyl-L-alanyl-D-glutamate:L-lysine ligase | ATP + L-Lysine + UDP-N-acetylmuramoyl-L-alanyl-D-glutamate => UDP-N-acetylmuramoyl-L-alanyl-gamma-D-glutamyl-L-lysine + ADP + Phosphate + H+ | cytosol | 6.3.2.7 | - | -
rxn03141_c: UDP-N-acetylmuramoyl-L-alanyl-D-glutamyl-L-lysine:alanyl-D-alanine | ATP + Ala-Ala + UDP-N-acetylmuramoyl-L-alanyl-gamma-D-glutamyl-L-lysine => UDPMurAc(oyl-L-Ala-D-gamma-Glu-L-Lys-D-Ala-D-Ala) + ADP + Phosphate + H+ | cytosol | 6.3.2.10 | - | -

Genes: ebm:SG0102_05570, kim:G3T16_04170, halk:CUU95_12670, ebm:SG0102_24510, ebm:SG0102_10250, acac:EYQ97_14525, ebm:SG0102_24490